Proteasome - Methanosarcina sp. MTP4
KEGG pathway metm03050
Organism: Methanosarcina sp. MTP4 (Prokaryotes > Archaea > Methanobacteriota > Methanosarcina)
Genes are placed on KEGG's reference pathway by orthology. The organism may not use every step.
Class: Genetic Information Processing > Folding, sorting and degradation

[Genes]
MSMTP_0330: Proteasome-activating AAA-ATPase (PAN), archaeal [K03420]
MSMTP_0550: Proteasome-activating AAA-ATPase (PAN), archaeal [K03420]
MSMTP_1966: Proteasome subunit alpha, archaeal [K03432; EC 3.4.25.1]
MSMTP_0677: Proteasome subunit beta, archaeal [K03433; EC 3.4.25.1]
